AGORA2 Escherichia coli KTE63: Sphingolipid metabolism
Organism: Escherichia coli KTE63
13 reactions and 8 genes.

1. N-Acetyl-D-galactosaminyl-(N-acetylneuraminyl)-D-galactosyl-D-glucosylceramide Hydrolase (AGAGGCERH)
   N-Acetyl-D-galactosaminyl-1,4-beta-N-acetylneuraminyl-2,3-alpha-D- galactosyl-1,4-beta-D-glucosylceramide + Water <-> N-acetylneuraminate + GA2  (cytosol)
   Genes: WP_000871498.1

2. (N-Acetylneuraminyl)-D-galactosyl-D-glucosylceramide hydrolase (DGALGCH)
   beta-D-Galactosyl-1,4-beta-D-glucosylceramide + N-acetylneuraminate <-> alpha-N-acetylneuraminosyl-(2->3)-beta-D-galactosyl-(1->4)-beta-D-glucosylceramide(1-) + Water  (cytosol)
   Genes: WP_000871498.1

3. beta-D-Galactosyl-1,4-beta-D-glucosylceramide galactohydrolase (BGBGCGH)
   beta-D-Galactosyl-1,4-beta-D-glucosylceramide + Water <-> D-Galactose + D-glucosyl-N-acylsphingosine  (cytosol)
   Genes: WP_000177874.1 or A1SY_RS17895

4. beta-D-Galactosyl-1,4-beta-D-glucosylceramide galactohydrolase (BGSLGCGH)
   beta-D-Galactosyl-1,4-beta-D-glucosylceramide + Water <-> beta D-Galactose + D-glucosyl-N-acylsphingosine  (cytosol)
   Genes: A1SY_RS17895 or WP_000177874.1

5. Phosphatidate Phosphatase (HMR_0767), EC 3.1.3.4
   ceramide 1-phosphate(2-) + Water -> N-acylsphingosine + hydrogenphosphate  (cytosol)
   Genes: WP_001298457.1

6. Sphingomyelin Synthase (Homo Sapiens) (SMS)
   N-acylsphingosine + Phosphatidylcholine -> diglyceride + sphingomyelin betaine  (cytosol)
   Genes: WP_000461633.1

7. Sphingomyelin Phosphodiesterase (HMR_0795), EC 3.1.4.12
   Water + sphingomyelin betaine -> choline phosphate(1-) + N-acylsphingosine + proton  (cytosol)
   Genes: A1SY_RS20825

8. S-Adenosyl-L-Methionine:Phosphodimethylethanolamine N-Methyltransferase (r0789), EC 2.1.1.103
   Phosphodimethylethanolamine + S-Adenosyl-L-methionine <-> S-Adenosyl-L-homocysteine + choline phosphate(1-)  (cytosol)
   Genes: WP_001589376.1

9. S-Adenosyl-L-Methionine:Methylethanolamine Phosphate N-Methyltransferase (r0788), EC 2.1.1.103
   N-methylethanolaminium phosphate(1-) + S-Adenosyl-L-methionine <-> Phosphodimethylethanolamine + S-Adenosyl-L-homocysteine + 2 proton  (cytosol)
   Genes: WP_001589376.1

10. Phosphatidate Phosphatase (HMR_0775), EC 3.1.3.4
   Water + sphingosine 1-phosphate(1-) -> hydrogenphosphate + sphingosine(1+)  (cytosol)
   Genes: WP_001298457.1

11. Sialidase, Cytosol (Neu2) (NEU21)
   N-acetylneuraminosyl-D-galactosyl-N-acetyl-D-galactosaminyl-(N-acetylneuraminosyl)-D-galactosyl-D-glucosylceramide dianion + Water -> N-acetylneuraminate + ganglioside GM1  (cytosol)
   Genes: WP_000871498.1

12. Serine C-Palmitoyltransferase (SERPT), EC 2.3.1.50
   proton + Palmitoyl-CoA (n-C16:0CoA) + L-serine -> (2S)-1-hydroxy-3-oxooctadecan-2-aminium + Carbon dioxide + Coenzyme A  (cytosol)
   Genes: WP_000184858.1

13. 3-Sn-Phosphatidate Phosphohydrolase Sphingolipid Metabolism (r0787), EC 3.1.3.4
   Water + (2S,3R)-2-azaniumyl-3-hydroxyoctadecyl phosphate -> hydrogenphosphate + sphinganine(1+)  (cytosol)
   Genes: WP_001298457.1

Genes: WP_000871498.1, WP_000177874.1, A1SY_RS17895, WP_001298457.1, A1SY_RS20825, WP_000184858.1, WP_000461633.1, WP_001589376.1